A KEGG organism pathway
Organism: Janibacter indicus (Prokaryotes > Bacteria > Actinomycetota > Janibacter) (part 2 of 2)
Projected from a reference pathway through KEGG orthologs, so not all of it need apply to this organism.

[Reaction sequence 13 (genes listed for only part of it)]
(3) 2-Succinyl-5-enolpyruvyl-6-hydroxy-3-cyclohexene-1-carboxylate => (1R,6R)-6-Hydroxy-2-succinylcyclohexa-2,4-diene-1-carboxylate. Reaction R08166. No gene is listed for this step.
(4) (1R,6R)-6-Hydroxy-2-succinylcyclohexa-2,4-diene-1-carboxylate => 2-Succinylbenzoate. 2-Succinylbenzoate + H2O <=> (1R,6R)-6-Hydroxy-2-succinylcyclohexa-2,4-diene-1-carboxylate (R04031, EC 4.2.1.113). Catalysed by o-succinylbenzoate synthase: ASJ30_02270.
(5) 2-Succinylbenzoate => 2-Succinylbenzoyl-CoA. ATP + 2-Succinylbenzoate + CoA <=> AMP + Diphosphate + 2-Succinylbenzoyl-CoA (R04030, EC 6.2.1.26). Catalysed by o-succinylbenzoate---CoA ligase: ASJ30_02205.
(6) 2-Succinylbenzoyl-CoA => 1,4-Dihydroxy-2-naphthoyl-CoA. 2-Succinylbenzoyl-CoA <=> 1,4-Dihydroxy-2-naphthoyl-CoA + H2O (R07263, EC 4.1.3.36). Catalysed by naphthoate synthase: ASJ30_02245.
(7) 1,4-Dihydroxy-2-naphthoyl-CoA => 1,4-Dihydroxy-2-naphthoate. Reaction R07262. No gene is listed for this step.
(8) 1,4-Dihydroxy-2-naphthoate + all-trans-Polyprenyl diphosphate => Demethylmenaquinol. all-trans-Polyprenyl diphosphate + 1,4-Dihydroxy-2-naphthoate <=> Demethylmenaquinol + Diphosphate + CO2 (R10757, EC 2.5.1.74). Catalysed by 1,4-dihydroxy-2-naphthoate polyprenyltransferase: ASJ30_02200.
(9) Demethylmenaquinol => Menaquinol. Demethylmenaquinol + S-Adenosyl-L-methionine <=> Menaquinol + S-Adenosyl-L-homocysteine (R09736, EC 2.1.1.163). Catalysed by demethylmenaquinone methyltransferase / 2-methoxy-6-polyprenyl-1,4-benzoquinol methylase: ASJ30_02295.

[Reaction sequence 14]
(1) L-Glutamine => Carbamoyl phosphate. 2 ATP + L-Glutamine + HCO3- + H2O <=> 2 ADP + Orthophosphate + L-Glutamate + Carbamoyl phosphate (R00575, EC 6.3.5.5). Catalysed by carbamoyl-phosphate synthase large subunit: carB (ASJ30_08705); carbamoyl-phosphate synthase small subunit: ASJ30_08710.
(2) Carbamoyl phosphate => N-Carbamoyl-L-aspartate. Carbamoyl phosphate + L-Aspartate <=> Orthophosphate + N-Carbamoyl-L-aspartate (R01397, EC 2.1.3.2). Catalysed by aspartate carbamoyltransferase catalytic subunit: ASJ30_08720.
(3) N-Carbamoyl-L-aspartate => (S)-Dihydroorotate. (S)-Dihydroorotate + H2O <=> N-Carbamoyl-L-aspartate (R01993, EC 3.5.2.3). Catalysed by dihydroorotase: ASJ30_08715.
(4) (S)-Dihydroorotate => Orotate. (S)-Dihydroorotate + NAD+ <=> Orotate + H+ + NADH (R01869, EC 1.3.1.14). Catalysed by dihydroorotate dehydrogenase electron transfer subunit: ASJ30_08700; dihydroorotate dehydrogenase (NAD+) catalytic subunit: ASJ30_08695.
(5) Orotate + 5-Phospho-alpha-D-ribose 1-diphosphate => Orotidine 5'-phosphate. Orotidine 5'-phosphate + Diphosphate <=> Orotate + 5-Phospho-alpha-D-ribose 1-diphosphate (R01870, EC 2.4.2.10). Catalysed by orotate phosphoribosyltransferase: ASJ30_01700, ASJ30_14335.
(6) Orotidine 5'-phosphate => UMP. Orotidine 5'-phosphate <=> UMP + CO2 (R00965, EC 4.1.1.23). Catalysed by orotidine-5'-phosphate decarboxylase: ASJ30_08690.

[Reaction sequence 15 (genes listed for only part of it)]
(1) L-Tryptophan => L-Formylkynurenine. L-Tryptophan + Oxygen <=> L-Formylkynurenine (R00678, EC 1.13.11.11). Catalysed by tryptophan 2,3-dioxygenase: ASJ30_05985.
(2) L-Formylkynurenine => L-Kynurenine. Reaction R01959. No gene is listed for this step.
(3) L-Kynurenine => 3-Hydroxy-L-kynurenine. Reaction R01960. No gene is listed for this step.
(4) 3-Hydroxy-L-kynurenine => 3-Hydroxyanthranilate. 3-Hydroxy-L-kynurenine + H2O <=> 3-Hydroxyanthranilate + L-Alanine (R02668, EC 3.7.1.3). Catalysed by kynureninase: ASJ30_05980.
(5) 3-Hydroxyanthranilate => 2-Amino-3-carboxymuconate semialdehyde. Reaction R02665. No gene is listed for this step.
(6) 2-Amino-3-carboxymuconate semialdehyde => Quinolinate. Quinolinate + H2O <=> 2-Amino-3-carboxymuconate semialdehyde (R04293). Non-enzymatic.
(7) Quinolinate => Nicotinate D-ribonucleotide. Reaction R03348 (ASJ30_12760), as in step 3 of reaction sequence 4.
(8) Nicotinate D-ribonucleotide => Deamino-NAD+. Reaction R03005 (ASJ30_05545), as in step 4 of reaction sequence 4.
(9) Deamino-NAD+ => NAD+. Reaction R00257 (nadE), as in step 5 of reaction sequence 4.

[Reaction sequence 16 (genes listed for only part of it)]
(1) 5-Amino-6-(1-D-ribitylamino)uracil => 5-Amino-5-(4-hydroxybenzyl)-6-(D-ribitylimino)-5,6-dihydrouracil. Reaction R12161. No gene is listed for this step.
(2) 5-Amino-5-(4-hydroxybenzyl)-6-(D-ribitylimino)-5,6-dihydrouracil => 7,8-Didemethyl-8-hydroxy-5-deazariboflavin. Reaction R12162. No gene is listed for this step.
(3) New starting compound: (2S)-2-Phospholactate => (2S)-Lactyl-2-diphospho-5'-guanosine. (2S)-2-Phospholactate + GTP <=> (2S)-Lactyl-2-diphospho-5'-guanosine + Diphosphate (R09397, EC 2.7.7.68). Catalysed by 2-phospho-L-lactate/phosphoenolpyruvate guanylyltransferase: ASJ30_13415.
(4) (2S)-Lactyl-2-diphospho-5'-guanosine + 7,8-Didemethyl-8-hydroxy-5-deazariboflavin => Coenzyme F420-0. 7,8-Didemethyl-8-hydroxy-5-deazariboflavin + (2S)-Lactyl-2-diphospho-5'-guanosine <=> Coenzyme F420-0 + GMP (R09398, EC 2.7.8.28). Catalysed by LPPG:FO 2-phospho-L-lactate transferase: ASJ30_11180, ASJ30_13400.
(5) Coenzyme F420-0 => Coenzyme F420-1. Coenzyme F420-0 + GTP + L-Glutamate <=> Coenzyme F420-1 + GDP + Orthophosphate (R09399, EC 6.3.2.31). Catalysed by coenzyme F420-0:L-glutamate ligase / coenzyme F420-1:gamma-L-glutamate ligase: ASJ30_13405.
(6) Coenzyme F420-1 => Coenzyme F420. Coenzyme F420-1 + GTP + L-Glutamate <=> Coenzyme F420 + GDP + Orthophosphate (R09400, EC 6.3.2.34). Catalysed by coenzyme F420-0:L-glutamate ligase / coenzyme F420-1:gamma-L-glutamate ligase: ASJ30_13405.

[Reaction sequence 17 (genes listed for only part of it)]
(1) GTP => (8S)-3',8-Cyclo-7,8-dihydroguanosine 5'-triphosphate. GTP + S-Adenosyl-L-methionine + Reduced acceptor <=> (8S)-3',8-Cyclo-7,8-dihydroguanosine 5'-triphosphate + 5'-Deoxyadenosine + L-Methionine + Acceptor (R09394, EC 4.1.99.22). Catalysed by GTP 3',8-cyclase: ASJ30_10530.
(2) (8S)-3',8-Cyclo-7,8-dihydroguanosine 5'-triphosphate => Precursor Z. (8S)-3',8-Cyclo-7,8-dihydroguanosine 5'-triphosphate + H2O <=> Precursor Z + Diphosphate (R11372, EC 4.6.1.17). Catalysed by cyclic pyranopterin monophosphate synthase: ASJ30_10510.
(3) Precursor Z => Molybdopterin. Precursor Z + 2 Thiocarboxy-[sulfur-carrier protein] <=> Molybdopterin + 2 Sulfur-carrier protein (R09395, EC 2.8.1.12). Catalysed by molybdopterin synthase catalytic subunit: ASJ30_10535.
(4) Molybdopterin => Adenylated molybdopterin. Reaction R09726. No gene is listed for this step.
(5) Adenylated molybdopterin => Molybdoenzyme molybdenum cofactor. Adenylated molybdopterin + Molybdate <=> Molybdoenzyme molybdenum cofactor + AMP + H2O (R09735, EC 2.10.1.1). Catalysed by molybdopterin molybdotransferase: ASJ30_10505.

[Reaction sequence 18 (genes listed for only part of it)]
(1) Glycine + NAD+ => ADP-5-ethyl-4-methylthiazole-2-carboxylate. Reaction R12026. No gene is listed for this step.
(2) ADP-5-ethyl-4-methylthiazole-2-carboxylate => 2-(2-Carboxy-4-methylthiazol-5-yl)ethyl phosphate. Reaction R10711. No gene is listed for this step.
(3) New starting compound: Aminoimidazole ribotide => 4-Amino-2-methyl-5-(phosphooxymethyl)pyrimidine. Aminoimidazole ribotide + S-Adenosyl-L-methionine <=> 4-Amino-2-methyl-5-(phosphooxymethyl)pyrimidine + 5'-Deoxyadenosine + L-Methionine + Formate + CO (R03472, EC 4.1.99.17). Catalysed by phosphomethylpyrimidine synthase: ASJ30_03260.
(4) 4-Amino-2-methyl-5-(phosphooxymethyl)pyrimidine => 4-Amino-5-hydroxymethyl-2-methylpyrimidine diphosphate. ATP + 4-Amino-2-methyl-5-(phosphooxymethyl)pyrimidine <=> ADP + 4-Amino-5-hydroxymethyl-2-methylpyrimidine diphosphate (R04509, EC 2.7.4.7). Catalysed by hydroxymethylpyrimidine/phosphomethylpyrimidine kinase: ASJ30_01345, ASJ30_03255.
(5) 4-Amino-5-hydroxymethyl-2-methylpyrimidine diphosphate + 2-(2-Carboxy-4-methylthiazol-5-yl)ethyl phosphate => Thiamin monophosphate. 4-Amino-5-hydroxymethyl-2-methylpyrimidine diphosphate + 2-(2-Carboxy-4-methylthiazol-5-yl)ethyl phosphate <=> Thiamin monophosphate + Diphosphate + CO2 (R10712, EC 2.5.1.3). Catalysed by thiamine-phosphate pyrophosphorylase: ASJ30_01350, ASJ30_03275.
(6) Thiamin monophosphate => Thiamin diphosphate. ATP + Thiamin monophosphate <=> ADP + Thiamin diphosphate (R00617, EC 2.7.4.16). Catalysed by thiamine-monophosphate kinase: ASJ30_04820.

[Reaction sequence 19 (genes listed for only part of it)]
(1) Tetrahydrofolate => 5,10-Methylenetetrahydrofolate. 5,10-Methylenetetrahydrofolate + Glycine + H2O <=> Tetrahydrofolate + L-Serine (R00945, EC 2.1.2.1). Catalysed by glycine hydroxymethyltransferase: ASJ30_04210.
(2) 5,10-Methylenetetrahydrofolate <=> 5,10-Methenyltetrahydrofolate. 5,10-Methylenetetrahydrofolate + NADP+ <=> 5,10-Methenyltetrahydrofolate + NADPH (R01220, EC 1.5.1.5). Catalysed by methylenetetrahydrofolate dehydrogenase (NADP+) / methenyltetrahydrofolate cyclohydrolase: ASJ30_11705.
(3) 5,10-Methenyltetrahydrofolate <=> 10-Formyltetrahydrofolate. 5,10-Methenyltetrahydrofolate + H2O <=> 10-Formyltetrahydrofolate + H+ (R01655, EC 3.5.4.9). Catalysed by methylenetetrahydrofolate dehydrogenase (NADP+) / methenyltetrahydrofolate cyclohydrolase: ASJ30_11705.
(4) 10-Formyltetrahydrofolate => Tetrahydrofolate. Reaction R00943. No gene is listed for this step.

[Further reactions]
  Cobalt-sirohydrochlorin => Cobalt-factor III. Cobalt-sirohydrochlorin + S-Adenosyl-L-methionine <=> Cobalt-factor III + S-Adenosyl-L-homocysteine (R05808, EC 2.1.1.151). Catalysed by precorrin-2 C20-methyltransferase / precorrin-3B C17-methyltransferase: ASJ30_05370.
  Cobalt-precorrin 4 => Cobalt-precorrin 5A. Cobalt-precorrin 4 + S-Adenosyl-L-methionine <=> Cobalt-precorrin 5A + S-Adenosyl-L-homocysteine (R05810, EC 2.1.1.271). Catalysed by precorrin-4/cobalt-precorrin-4 C11-methyltransferase: ASJ30_05325.
  Cobalt-precorrin 6 => Cobalt-dihydro-precorrin 6. Cobalt-precorrin 6 + NADH + H+ <=> Cobalt-dihydro-precorrin 6 + NAD+ (R05812, EC 1.3.1.106). Catalysed by precorrin-6A/cobalt-precorrin-6A reductase: ASJ30_05280.
  Cobalt-dihydro-precorrin 6 => Cobalt-precorrin 7. Cobalt-dihydro-precorrin 6 + S-Adenosyl-L-methionine <=> Cobalt-precorrin 7 + S-Adenosyl-L-homocysteine + CO2 (R07774, EC 2.1.1.196). Catalysed by precorrin-6B C5,15-methyltransferase / cobalt-precorrin-6B C5,C15-methyltransferase: ASJ30_05320.
  Cobalt-precorrin 7 => Cobalt-precorrin 8. Cobalt-precorrin 7 + S-Adenosyl-L-methionine <=> Cobalt-precorrin 8 + S-Adenosyl-L-homocysteine (R07775, EC 2.1.1.289). Catalysed by precorrin-6B C5,15-methyltransferase / cobalt-precorrin-6B C5,C15-methyltransferase: ASJ30_05320.
  Cobalt-precorrin 8 <=> Cobyrinate (R05814, EC 5.4.99.60). Catalysed by precorrin-8X/cobalt-precorrin-8 methylmutase: cobH.
  Cobyrinate => Cob(II)yrinate a,c diamide. Cobyrinate + 2 L-Glutamine + 2 ATP + 2 H2O <=> Cob(II)yrinate a,c diamide + 2 L-Glutamate + 2 ADP + 2 Orthophosphate (R05815, EC 6.3.5.11). Catalysed by cobyrinic acid a,c-diamide synthase: ASJ30_05305.
  Malonyl-[acp] methyl ester => 3-Ketoglutaryl-[acp] methyl ester. Malonyl-[acp] methyl ester + Malonyl-[acyl-carrier protein] <=> 3-Ketoglutaryl-[acp] methyl ester + CO2 + Acyl-carrier protein (R10115, EC 2.3.1.179). Catalysed by 3-oxoacyl-[acyl-carrier-protein] synthase II: ASJ30_09330.
  3-Ketoglutaryl-[acp] methyl ester => 3-Hydroxyglutaryl-[acp] methyl ester. 3-Ketoglutaryl-[acp] methyl ester + NADPH + H+ <=> 3-Hydroxyglutaryl-[acp] methyl ester + NADP+ (R10116, EC 1.1.1.100). Catalysed by 3-oxoacyl-[acyl-carrier protein] reductase: ASJ30_02585, fabG (ASJ30_07170), ASJ30_09675, ASJ30_12720, ASJ30_14615.
  Glutaryl-[acp] methyl ester => 3-Ketopimeloyl-[acp] methyl ester. Glutaryl-[acp] methyl ester + Malonyl-[acyl-carrier protein] <=> 3-Ketopimeloyl-[acp] methyl ester + CO2 + Acyl-carrier protein (R10119, EC 2.3.1.179). Catalysed by 3-oxoacyl-[acyl-carrier-protein] synthase II: ASJ30_09330.
  3-Ketopimeloyl-[acp] methyl ester => 3-Hydroxypimeloyl-[acp] methyl ester. 3-Ketopimeloyl-[acp] methyl ester + NADPH + H+ <=> 3-Hydroxypimeloyl-[acp] methyl ester + NADP+ (R10120, EC 1.1.1.100). Catalysed by 3-oxoacyl-[acyl-carrier protein] reductase: ASJ30_02585, fabG, ASJ30_09675, ASJ30_12720, ASJ30_14615.
  2-Methoxy-6-all-trans-polyprenyl-1,4-benzoquinol => 5-Methoxy-2-methyl-3-(all-trans-polyprenyl)benzene-1,4-diol. S-Adenosyl-L-methionine + 2-Methoxy-6-all-trans-polyprenyl-1,4-benzoquinol <=> S-Adenosyl-L-homocysteine + 5-Methoxy-2-methyl-3-(all-trans-polyprenyl)benzene-1,4-diol (R09737, EC 2.1.1.201). Catalysed by demethylmenaquinone methyltransferase / 2-methoxy-6-polyprenyl-1,4-benzoquinol methylase: ASJ30_02295.
  D-Fructose 6-phosphate => D-Mannose 6-phosphate. D-Mannose 6-phosphate <=> D-Fructose 6-phosphate (R00772, EC 5.3.1.8). Catalysed by mannose-6-phosphate isomerase: ASJ30_01540.
  D-Mannose 1-phosphate => GDP-mannose. GTP + D-Mannose 1-phosphate <=> Diphosphate + GDP-mannose (R00885, EC 2.7.7.13). Catalysed by mannose-1-phosphate guanylyltransferase: ASJ30_08510.
  D-Glucose 1-phosphate => UDP-glucose. UTP + D-Glucose 1-phosphate <=> Diphosphate + UDP-glucose (R00289, EC 2.7.7.9). Catalysed by UTP--glucose-1-phosphate uridylyltransferase: ASJ30_02105.
  UDP-glucose => UDP-glucuronate. UDP-glucose + H2O + 2 NAD+ <=> UDP-glucuronate + 2 NADH + 2 H+ (R00286, EC 1.1.1.22). Catalysed by UDPglucose 6-dehydrogenase: ASJ30_11275.
  2-Oxo-3-hydroxy-4-phosphobutanoate <=> O-Phospho-4-hydroxy-L-threonine. O-Phospho-4-hydroxy-L-threonine + 2-Oxoglutarate <=> 2-Oxo-3-hydroxy-4-phosphobutanoate + L-Glutamate (R05085, EC 2.6.1.52). Catalysed by phosphoserine aminotransferase: ASJ30_01975.
  Pyridoxine phosphate => Pyridoxal phosphate. Pyridoxine phosphate + Oxygen <=> Hydrogen peroxide + Pyridoxal phosphate (R00278, EC 1.4.3.5). Catalysed by pyridoxamine 5'-phosphate oxidase: ASJ30_02000.
  7,8-Diaminononanoate => Dethiobiotin. ATP + 7,8-Diaminononanoate + CO2 <=> ADP + Orthophosphate + Dethiobiotin (R03182, EC 6.3.3.3). Catalysed by dethiobiotin synthetase: ASJ30_14190.
  Dethiobiotin => Biotin. Dethiobiotin + Sulfur donor + 2 S-Adenosyl-L-methionine + 2 e- + 2 H+ <=> Biotin + 2 L-Methionine + 2 5'-Deoxyadenosine (R01078, EC 2.8.1.6). Catalysed by biotin synthase: ASJ30_13075.
  8-Amino-7-(carboxyamino)nonanoate => Dethiobiotin. 8-Amino-7-(carboxyamino)nonanoate + ATP <=> Dethiobiotin + ADP + Orthophosphate (R12934, EC 6.3.3.3). Catalysed by dethiobiotin synthetase: ASJ30_14190.
  D-Ribose 5-phosphate + D-Glyceraldehyde 3-phosphate + L-Glutamine => Pyridoxal phosphate. D-Ribose 5-phosphate + D-Glyceraldehyde 3-phosphate + L-Glutamine <=> Pyridoxal phosphate + L-Glutamate + 3 H2O + Orthophosphate (R10089, EC 4.3.3.6). Catalysed by pyridoxal 5'-phosphate synthase pdxS subunit: ASJ30_07260; pyridoxal 5'-phosphate synthase pdxT subunit: ASJ30_07265.
  Chorismate => 4-Amino-4-deoxychorismate. Chorismate + L-Glutamine <=> 4-Amino-4-deoxychorismate + L-Glutamate (R01716, EC 2.6.1.85). Catalysed by para-aminobenzoate synthetase component II: ASJ30_00200; para-aminobenzoate synthetase component I: ASJ30_07070.
  Phylloquinone => Phylloquinol. Phylloquinone + NADH + H+ <=> Phylloquinol + NAD+ (R03816, EC 1.6.5.2). Catalysed by NAD(P)H dehydrogenase (quinone): ASJ30_00605.
  Heme => Heme O. Heme + H2O + trans,trans-Farnesyl diphosphate <=> Heme O + Diphosphate (R07411, EC 2.5.1.141). Catalysed by heme o synthase: ASJ30_08255.
  Heme O => Heme A. Heme O + H2O + 2 Acceptor <=> Heme A + 2 Reduced acceptor (R07412, EC 1.17.99.9). Catalysed by heme a synthase: ASJ30_08250.
  GTP => 7,8-Dihydroneopterin 3'-triphosphate. GTP + H2O <=> 7,8-Dihydroneopterin 3'-triphosphate + Formate (R00424, EC 3.5.4.16). Catalysed by GTP cyclohydrolase IA: ASJ30_12830.
  4-Methyl-5-(2-phosphooxyethyl)thiazole + 4-Amino-5-hydroxymethyl-2-methylpyrimidine diphosphate => Thiamin monophosphate. 4-Amino-5-hydroxymethyl-2-methylpyrimidine diphosphate + 4-Methyl-5-(2-phosphooxyethyl)thiazole <=> Diphosphate + Thiamin monophosphate (R03223, EC 2.5.1.3). Catalysed by thiamine-phosphate pyrophosphorylase: ASJ30_01350, ASJ30_03275.
  Menaquinone => Menaquinol. Menaquinone + H+ + NADH <=> Menaquinol + NAD+ (R02964, EC 1.6.5.2). Catalysed by NAD(P)H dehydrogenase (quinone): ASJ30_00605.
  NAD+ => NADP+. ATP + NAD+ <=> ADP + NADP+ (R00104, EC 2.7.1.23). Catalysed by NAD+ kinase: ASJ30_08915.
  Dihydrofolate <=> Folate. Dihydrofolate + NAD+ <=> Folate + NADH + H+ (R02235, EC 1.5.1.3). Catalysed by dihydrofolate reductase: ASJ30_10150.
  Folate => Tetrahydrofolate. Tetrahydrofolate + 2 NAD+ <=> Folate + 2 NADH + 2 H+ (R00937, EC 1.5.1.3). Catalysed by dihydrofolate reductase: ASJ30_10150.
  Tetrahydrofolate <=> THF-L-glutamate. ATP + Tetrahydrofolate + L-Glutamate <=> ADP + Orthophosphate + THF-L-glutamate (R00942, EC 6.3.2.17). Catalysed by dihydrofolate synthase / folylpolyglutamate synthase: ASJ30_10260.
  Folate => Tetrahydrofolate. Tetrahydrofolate + 2 NADP+ <=> Folate + 2 NADPH + 2 H+ (R00940, EC 1.5.1.3). Catalysed by dihydrofolate reductase: ASJ30_10150.
  Dihydrofolate <=> Folate. Dihydrofolate + NADP+ <=> Folate + NADPH + H+ (R02236, EC 1.5.1.3). Catalysed by dihydrofolate reductase: ASJ30_10150.
  4-Amino-5-hydroxymethyl-2-methylpyrimidine => 4-Amino-2-methyl-5-(phosphooxymethyl)pyrimidine. ATP + 4-Amino-5-hydroxymethyl-2-methylpyrimidine <=> ADP + 4-Amino-2-methyl-5-(phosphooxymethyl)pyrimidine (R03471, EC 2.7.1.49). Catalysed by hydroxymethylpyrimidine/phosphomethylpyrimidine kinase: ASJ30_01345, ASJ30_03255.
  5-(2-Hydroxyethyl)-4-methylthiazole => 4-Methyl-5-(2-phosphooxyethyl)thiazole. ATP + 5-(2-Hydroxyethyl)-4-methylthiazole <=> ADP + 4-Methyl-5-(2-phosphooxyethyl)thiazole (R04448, EC 2.7.1.50). Catalysed by hydroxyethylthiazole kinase: ASJ30_01355, ASJ30_03270.
  Enzyme N6-(dihydrolipoyl)lysine <=> Enzyme N6-(lipoyl)lysine. Enzyme N6-(dihydrolipoyl)lysine + NAD+ <=> Enzyme N6-(lipoyl)lysine + NADH + H+ (R07618, EC 1.8.1.4). Catalysed by dihydrolipoyl dehydrogenase: ASJ30_06425, ASJ30_10210.
  Pyridoxal <=> Pyridoxal phosphate. ATP + Pyridoxal <=> ADP + Pyridoxal phosphate (R00174, EC 2.7.1.35). Catalysed by pyridoxine kinase: ASJ30_05530.
  L-Methionine => S-Adenosyl-L-methionine. Orthophosphate + Diphosphate + S-Adenosyl-L-methionine <=> ATP + L-Methionine + H2O (R00177, EC 2.5.1.6). Catalysed by S-adenosylmethionine synthetase: ASJ30_08665.
  Nicotinamide => Nicotinate. Nicotinamide + H2O <=> Nicotinate + Ammonia (R01268, EC 3.5.1.19). Catalysed by nicotinamidase/pyrazinamidase: ASJ30_10775.
  Nicotinate => Nicotinate D-ribonucleotide. Nicotinate D-ribonucleotide + Diphosphate + ADP + Orthophosphate <=> Nicotinate + 5-Phospho-alpha-D-ribose 1-diphosphate + ATP + H2O + H+ (R01724, EC 6.3.4.21). Catalysed by nicotinate phosphoribosyltransferase: ASJ30_10735.
  Cob(I)alamin => Cobamide coenzyme. ATP + Cob(I)alamin <=> Triphosphate + Cobamide coenzyme (R01492, EC 2.5.1.17). Catalysed by cob(I)alamin adenosyltransferase: ASJ30_04285; cob(I)alamin adenosyltransferase: ASJ30_05310.
  Pyridoxine <=> Pyridoxine phosphate. ATP + Pyridoxine <=> ADP + Pyridoxine phosphate (R01909, EC 2.7.1.35). Catalysed by pyridoxine kinase: ASJ30_05530.
  3-(4-Hydroxyphenyl)pyruvate => Homogentisate. 3-(4-Hydroxyphenyl)pyruvate + Oxygen <=> Homogentisate + CO2 (R02521, EC 1.13.11.27). Catalysed by 4-hydroxyphenylpyruvate dioxygenase: ASJ30_10800.
  L-Cysteine => [Enzyme]-S-sulfanylcysteine. [Enzyme]-cysteine + L-Cysteine <=> [Enzyme]-S-sulfanylcysteine + L-Alanine (R07460, EC 2.8.1.7). Catalysed by cysteine desulfurase: ASJ30_04500, ASJ30_06535, ASJ30_07125.
  7,8-Dihydrobiopterin => Tetrahydrobiopterin. Tetrahydrobiopterin + NADP+ <=> 7,8-Dihydrobiopterin + NADPH + H+ (R11765, EC 1.5.1.3). Catalysed by dihydrofolate reductase: ASJ30_10150.
  THF-polyglutamate <=> THF-polyglutamate. ATP + THF-polyglutamate(n) + L-Glutamate <=> ADP + Orthophosphate + THF-polyglutamate(n+1) (R04241, EC 6.3.2.17). Catalysed by dihydrofolate synthase / folylpolyglutamate synthase: ASJ30_10260.

Name of this pathway: Biosynthesis of cofactors - Janibacter indicus
KEGG pathway jte01240

[Modules complete in this genome]
  Adenine ribonucleotide biosynthesis, IMP => ADP,ATP (M00049)
  Pyrimidine ribonucleotide biosynthesis, UMP => UDP/UTP,CDP/CTP (M00052)
  NAD biosynthesis, aspartate => quinolinate => NAD (M00115)
  Pantothenate biosynthesis, valine/L-aspartate => pantothenate (M00119)
  Coenzyme A biosynthesis, pantothenate => CoA (M00120)
  Cobalamin biosynthesis, cobyrinate a,c-diamide => cobalamin (M00122)
  Lipoic acid biosynthesis, plants and bacteria, octanoyl-ACP => dihydrolipoyl-E2/H (M00881)
  Heme biosynthesis, bacteria, glutamyl-tRNA => coproporphyrin III => heme (M00926)
  Pyridoxal phosphate biosynthesis, R5P + glyceraldehyde-3P + glutamine => pyridoxal-P (M00916)
